Path2Models BMID000000141039: Arginine and proline metabolism
Organism: Agrobacterium sp. (strain H13-3)
56 reactions and 117 genes.
The model assigns no subsystems; reactions are grouped by the KEGG pathway of their KEGG reaction, so a group may be only a fragment of its pathway. Arrows are two-way because the pipeline did not curate directions.

- L-argininium(1+) + fumarate(2-) <-> (N(omega)-L-arginino)succinate(1-) in the intracellular. 2-(Nomega-L-arginino)succinate arginine-lyase (fumarate-forming) (EC 4.3.2.1), encoded by AGROH133_09676 or AGROH133_11910 or MetaCyc_GH59_2975_MONOMER or MetaCyc_GH59_3813_MONOMER.
- H(+) + diphosphate(3-) + AMP + (N(omega)-L-arginino)succinate(1-) <-> L-citrulline zwitterion + ATP + L-aspartate(1-) in the intracellular. L-Citrulline:L-aspartate ligase (AMP-forming) (EC 6.3.4.5), encoded by AGROH133_08920 or MetaCyc_GH59_2631_MONOMER.
- H2O + N-acetyl-L-citrullinate <-> L-citrulline zwitterion + acetate in the intracellular. N-acetyl-L-citrulline amidohydrolase (EC 3.5.1.16, 3.5.1.-), encoded by AGROH133_11454 or MetaCyc_GH59_3626_MONOMER.
- H2O + N(2)-acetyl-L-ornithine zwitterion <-> L-ornithinium(1+) + acetate in the intracellular. N2-Acetyl-L-ornithine amidohydrolase (EC 3.5.1.14, 3.5.1.16), encoded by AGROH133_11454 or AGROH133_11695 or MetaCyc_GH59_3626_MONOMER.
- H2O + L-argininium(1+) <-> L-ornithinium(1+) + urea in the intracellular. L-Arginine amidinohydrolase (EC 3.5.3.1), encoded by AGROH133_12681 or MetaCyc_GH59_4166_MONOMER or MetaCyc_GH59_5252_MONOMER.
- L-ornithinium(1+) + N-acetyl-L-glutamate(2-) <-> N(2)-acetyl-L-ornithine zwitterion + L-glutamate in the intracellular. N2-Acetyl-L-ornithine:L-glutamate N-acetyltransferase (EC 2.3.1.35), encoded by AGROH133_11695 or AGROH133_11454 or MetaCyc_GH59_3741_MONOMER.
- 2-oxoglutarate + N(2)-acetyl-L-ornithine zwitterion <-> 2-acetamido-5-oxopentanoate + L-glutamate in the intracellular. N2-Acetyl-L-ornithine:2-oxoglutarate aminotransferase (EC 2.6.1.11), encoded by AGROH133_03709 or MetaCyc_GH59_418_MONOMER.
- H(+) + N-acetyl-L-gamma-glutamyl phosphate(3-) + NADPH <-> 2-acetamido-5-oxopentanoate + NADP(+) + phosphate in the intracellular. N-acetyl-L-glutamate-5-semialdehyde:NADP+ 5-oxidoreductase (phosphrylating) (EC 1.2.1.38), encoded by AGROH133_05579 or MetaCyc_GH59_1181_MONOMER.
- H2O + NADP(+) + L-glutamate <-> H(+) + NH4(+) + 2-oxoglutarate + NADPH in the intracellular. L-Glutamate:NADP+ oxidoreductase (deaminating) (EC 1.4.1.13, 1.4.1.2, 1.4.1.3, 1.4.1.4), encoded by AGROH133_14826 or AGROH133_03081 or AGROH133_07677 or AGROH133_09196 or AGROH133_12169 or AGROH133_12173 or AGROH133_12512 or MetaCyc_GH59_3945_MONOMER or MetaCyc_GH59_3947_MONOMER or MetaCyc_GH59_3991_MONOMER or MetaCyc_GH59_5185_MONOMER or MetaCyc_GH59_141_MONOMER.
- H2O + NAD(+) + L-glutamate <-> H(+) + NADH(2-) + NH4(+) + 2-oxoglutarate in the intracellular. L-glutamate:NAD+ oxidoreductase (deaminating) (EC 1.4.1.2, 1.4.1.3, 1.4.1.4), encoded by AGROH133_09196 or AGROH133_14826 or AGROH133_03081 or AGROH133_07677 or AGROH133_12169 or AGROH133_12173 or AGROH133_12512 or MetaCyc_GH59_2730_MONOMER.
- 2-oxoglutarate + 4-hydroxy-L-glutamate(1-) <-> L-glutamate + D-4-hydroxy-2-oxoglutarate in the intracellular. L-erythro-4-hydroxyglutamate:2-oxoglutarate aminotransferase (EC 2.6.1.1, 2.6.1.23), encoded by AGROH133_07677 or AGROH133_12512 or AGROH133_08522.
- 4-hydroxy-L-glutamate(1-) + oxaloacetate <-> D-4-hydroxy-2-oxoglutarate + D-aspartate(1-) in the intracellular. D-Aspartate:2-oxoglutarate aminotransferase (EC 2.6.1.21), encoded by AGROH133_08522 or AGROH133_07677 or AGROH133_12512.
- pyruvate + glyoxylate <-> D-4-hydroxy-2-oxoglutarate in the intracellular. D-4-Hydroxy-2-oxoglutarate glyoxylate-lyase (EC 4.1.1.3, 4.1.2.14, 4.1.3.16), encoded by AGROH133_13789.
- H(+) + L-glutamine zwitterion + ADP + phosphate <-> NH4(+) + ATP + L-glutamate in the intracellular. L-Glutamate:ammonia ligase (ADP-forming) (EC 6.3.1.2), encoded by AGROH133_03186 or AGROH133_04046 or AGROH133_06747 or AGROH133_07519 or AGROH133_08236 or AGROH133_12302 or AGROH133_06973 or MetaCyc_GH59_2352_MONOMER or MetaCyc_GH59_3990_MONOMER or MetaCyc_GH59_187_MONOMER or MetaCyc_GH59_551_MONOMER or MetaCyc_GH59_1733_MONOMER or MetaCyc_GH59_2090_MONOMER or MetaCyc_GH59_2353_MONOMER.
- H2O + L-glutamine zwitterion <-> NH4(+) + L-glutamate in the intracellular. L-Glutamine amidohydrolase (EC 1.4.1.13, 1.4.7.1, 3.5.1.2, 3.5.1.38, 4.3.3.6, 6.3.5.4, 6.3.5.5), encoded by AGROH133_06973 or AGROH133_03186 or AGROH133_04046 or AGROH133_06747 or AGROH133_07519 or AGROH133_08236 or AGROH133_12302 or MetaCyc_GH59_3945_MONOMER or MetaCyc_GH59_3947_MONOMER or MetaCyc_GH59_3991_MONOMER or MetaCyc_GH59_4440_MONOMER or MetaCyc_GH59_141_MONOMER or MetaCyc_GH59_1840_MONOMER or MetaCyc_GH59_2117_MONOMER or MetaCyc_GH59_2124_MONOMER.
- 2 H2O + (S)-1-pyrroline-5-carboxylate + NAD(+) <-> H(+) + NADH(2-) + L-glutamate in the intracellular. (S)-1-pyrroline-5-carboxylate:NAD+ oxidoreductase (EC 1.5.1.-, 1.5.1.12), encoded by AGROH133_13036 or MetaCyc_GH59_4314_MONOMER.
- 2 H2O + (S)-1-pyrroline-5-carboxylate + NADP(+) <-> H(+) + NADPH + L-glutamate in the intracellular. (S)-1-pyrroline-5-carboxylate:NADP+ oxidoreductase (EC 1.5.1.12), encoded by AGROH133_13036.
- H(+) + CoA + N-acetyl-L-glutamate(2-) <-> acetyl-CoA(4-) + L-glutamate in the intracellular. acetyl-CoA:L-glutamate N-acetyltransferase (EC 2.1.4.1, 2.3.1.1), encoded by AGROH133_11695 or MetaCyc_GH59_3741_MONOMER.
- H2O + L-glutamic 5-semialdehyde zwitterion + NAD(+) <-> 2 H(+) + NADH(2-) + L-glutamate in the intracellular. L-Glutamate 5-semialdehyde:NAD+ oxidoreductase (EC 1.5.1.12), encoded by AGROH133_13036.
- ATP + L-glutamate <-> L-gamma-glutamyl phosphate(2-) + ADP in the intracellular. ATP:L-glutamate 5-phosphotransferase (EC 2.7.2.11), encoded by AGROH133_09229 or MetaCyc_GH59_2745_MONOMER.
- H(+) + L-gamma-glutamyl phosphate(2-) + NADPH <-> L-glutamic 5-semialdehyde zwitterion + NADP(+) + phosphate in the intracellular. L-glutamate-5-semialdehyde:NADP+ 5-oxidoreductase (phosphorylating) (EC 1.2.1.41), encoded by AGROH133_09228 or MetaCyc_GH59_2744_MONOMER.
- H(+) + H2O + (S)-1-pyrroline-5-carboxylate <-> L-glutamic 5-semialdehyde zwitterion in the intracellular. R03314, no gene assigned.
- 2 H(+) + (S)-1-pyrroline-5-carboxylate + NADPH <-> L-proline + NADP(+) in the intracellular. L-Proline:NADP+ 5-oxidoreductase (EC 1.5.1.2), encoded by AGROH133_07707 or AGROH133_12602 or AGROH133_13036 or MetaCyc_GH59_4131_MONOMER or MetaCyc_GH59_2153_MONOMER.
- H(+) + H(+) + NADPH + 1-pyrroline-3-hydroxy-5-carboxylate <-> NADP(+) + trans-4-hydroxy-L-proline zwitterion in the intracellular. trans-4-Hydroxy-L-proline:NADP+ 5-oxidoreductase (EC 1.5.1.12, 1.5.1.2), encoded by AGROH133_07707 or AGROH133_12602.
- H(+) + H(+) + NADH(2-) + 1-pyrroline-3-hydroxy-5-carboxylate <-> NAD(+) + trans-4-hydroxy-L-proline zwitterion in the intracellular. trans-4-Hydroxy-L-proline:NAD+ 5-oxidoreductase (EC 1.5.1.12, 1.5.1.2), encoded by AGROH133_07707 or AGROH133_12602.
- H(+) + FADH2 + 1-pyrroline-3-hydroxy-5-carboxylate <-> trans-4-hydroxy-L-proline zwitterion + FAD in the intracellular. trans-4-Hydroxy-L-proline:(acceptor) oxidoreductase (EC 1.5.-.-, 1.5.1.12, 1.5.99.8), encoded by AGROH133_07707 or AGROH133_12602.
- H(+) + H(+) + NADH(2-) + (S)-1-pyrroline-5-carboxylate <-> L-proline + NAD(+) in the intracellular. L-Proline:NAD+ 5-oxidoreductase (EC 1.5.1.2, 1.5.99.8), encoded by AGROH133_07707 or AGROH133_12602 or AGROH133_13036.
- 2 H2O + NAD(+) + 1-pyrroline-3-hydroxy-5-carboxylate <-> H(+) + NADH(2-) + 4-hydroxy-L-glutamate(1-) in the intracellular. L-1-Pyrroline-3-hydroxy-5-carboxylate:NAD+ oxidoreductase (EC 1.5.1.-, 1.5.1.12), encoded by AGROH133_13036.
- 2 H2O + NADP(+) + 1-pyrroline-3-hydroxy-5-carboxylate <-> H(+) + 4-hydroxy-L-glutamate(1-) + NADPH in the intracellular. L-1-Pyrroline-3-hydroxy-5-carboxylate:NADP+ oxidoreductase (EC 1.5.1.12), encoded by AGROH133_13036.
- H2O + L-4-hydroxyglutamate semialdehyde + NAD(+) <-> 2 H(+) + NADH(2-) + 4-hydroxy-L-glutamate(1-) in the intracellular. L-erythro-4-Hydroxyglutamate:NAD+ oxidoreductase (EC 1.5.1.12, 1.5.99.8), encoded by AGROH133_13036.
- H2O + 4-ammoniobutanal + NAD(+) <-> 2 H(+) + NADH(2-) + 4-aminobutanoate in the intracellular. 4-aminobutanal:NAD+ 1-oxidoreductase (EC 1.2.1.-, 1.2.1.19, 1.2.1.3), encoded by AGROH133_11457 or AGROH133_13024.
- H2O + 4-ammoniobutanal + NADP(+) <-> 2 H(+) + 4-aminobutanoate + NADPH in the intracellular. 4-Aminobutyraldehyde:NAD+ oxidoreductase (EC 1.2.1.3), encoded by AGROH133_11457 or AGROH133_13024.
- 2 H(+) + NADH(2-) + 4-acetamidobutanoate <-> 4-acetamidobutanal + H2O + NAD(+) in the intracellular. N4-Acetylaminobutanal:NAD+ oxidoreductase (EC 1.2.1.3), encoded by AGROH133_11457 or AGROH133_13024 or MetaCyc_GH59_3629_MONOMER or MetaCyc_GH59_3979_MONOMER or MetaCyc_GH59_4309_MONOMER or MetaCyc_GH59_4405_MONOMER or MetaCyc_GH59_5314_MONOMER or MetaCyc_GH59_5328_MONOMER or MetaCyc_GH59_2168_MONOMER.
- H(+) + NH4(+) + 4-acetamidobutanal + hydrogen peroxide <-> H(+) + N-acetylputrescinium + H2O + dioxygen in the intracellular. N-Acetylputrescine:oxygen oxidoreductase(deaminating)(flavin-containing) (EC 1.4.3.4), encoded by MetaCyc_GH59_2894_MONOMER.
- gamma-L-glutamylputrescinium(1+) + H2O + dioxygen <-> gamma-glutamyl-gamma-aminobutyraldehyde + NH4(+) + hydrogen peroxide in the intracellular. R07415 (EC 1.4.3.-), encoded by AGROH133_03187 or AGROH133_04045.
- 2 H(+) + urea + H2O <-> CO(2) + 2 NH4(+) in the intracellular. Urea amidohydrolase (EC 3.5.1.5), encoded by AGROH133_08199 or AGROH133_08204 or AGROH133_08206 or MetaCyc_GH59_2338_MONOMER or MetaCyc_GH59_2342_MONOMER or MetaCyc_GH59_2344_MONOMER.
- H(+) + L-ornithinium(1+) <-> putrescine + CO(2) in the intracellular. L-ornithine carboxy-lyase (putrescine-forming) (EC 4.1.1.17), encoded by AGROH133_10838 or MetaCyc_GH59_3410_MONOMER.
- H(+) + carboxyspermidine <-> spermidine(3+) + CO(2) in the intracellular. carboxyspermidine carboxy-lyase (spermidine-forming) (EC 4.1.1.-, 4.1.1.96), encoded by AGROH133_13055.
- H(+) + carboxynorspermidine <-> CO(2) + bis(3-azaniumylpropyl)azanium in the intracellular. carboxynorspermidine carboxy-lyase (norspermidine-forming) (EC 4.1.1.-, 4.1.1.96), encoded by AGROH133_13055 or MetaCyc_GH59_4325_MONOMER.
- 2 H(+) + N-carbamoylsarcosinate + H2O <-> CO(2) + NH4(+) + sarcosine in the intracellular. N-Carbamoylsarcosine amidohydrolase (EC 3.5.1.59), no gene assigned.
- 2 H(+) + carbamoyl phosphate(2-) + ADP <-> CO(2) + NH4(+) + ATP in the intracellular. ATP:carbamate phosphotransferase (EC 2.7.2.2), no gene assigned.
- 3 H(+) + urea-1-carboxylate + H2O <-> 2 CO(2) + 2 NH4(+) in the intracellular. urea-1-carboxylate amidohydrolase (EC 3.5.1.54), encoded by MetaCyc_GH59_4094_MONOMER or MetaCyc_GH59_4095_MONOMER or MetaCyc_GH59_4060_MONOMER.
- H(+) + L-argininium(1+) <-> CO(2) + agmatinium(2+) in the intracellular. L-arginine carboxy-lyase (agmatine-forming) (EC 4.1.1.19), no gene assigned.
- H2O + agmatinium(2+) <-> urea + putrescine in the intracellular. Agmatine amidinohydrolase (EC 3.5.3.11), encoded by AGROH133_05580 or AGROH133_12531 or MetaCyc_GH59_4105_MONOMER or MetaCyc_GH59_1182_MONOMER.
- putrescine + pyruvate <-> L-alanine zwitterion + 4-ammoniobutanal in the intracellular. putrescine:pyruvate aminotransferase (EC 2.6.1.-), encoded by AGROH133_04982.
- H2O + creatine zwitterion <-> urea + sarcosine in the intracellular. Creatine amidinohydrolase (EC 3.5.3.3), no gene assigned.
- H2O + 4-guanidiniumylbutanamide(1+) <-> 4-guanidinobutanoic acid zwitterion + NH4(+) in the intracellular. 4-Guanidinobutanamide amidohydrolase (EC 3.5.1.4), encoded by AGROH133_14248 or MetaCyc_GH59_3451_MONOMER or MetaCyc_GH59_4547_MONOMER or MetaCyc_GH59_1625_MONOMER.
- L-ornithinium(1+) <-> L-proline + NH4(+) in the intracellular. L-ornithine ammonia-lyase (cyclizing; L-proline-forming) (EC 4.3.1.12), encoded by AGROH133_09404 or AGROH133_10817 or AGROH133_12682 or MetaCyc_GH59_2864_MONOMER or MetaCyc_GH59_3391_MONOMER or MetaCyc_GH59_4167_MONOMER.
- H(+) + creatinine + H2O <-> NH4(+) + N-methylhydantoin in the intracellular. Creatinine iminohydrolase (EC 3.5.4.1, 3.5.4.21), no gene assigned.
- 2 H(+) + N-carbamoylsarcosinate + ADP + phosphate <-> N-methylhydantoin + 2 H2O + ATP in the intracellular. N-Methylimidazolidine-2,4-dione amidohydrolase (ATP-hydrolysing) (EC 3.5.2.14), encoded by AGROH133_10073 or AGROH133_10074 or AGROH133_10079 or AGROH133_10080 or MetaCyc_GH59_3125_MONOMER or MetaCyc_GH59_3126_MONOMER.
- H(+) + AH2 + (S)-1-pyrroline-5-carboxylate <-> L-proline + an oxidized electron acceptor in the intracellular. L-proline:(acceptor) oxidoreductase (EC 1.5.99.8), encoded by AGROH133_13036 or AGROH133_07707 or AGROH133_12602 or MetaCyc_GH59_4314_MONOMER.
- H2O + a peptide <-> L-proline + a peptide in the intracellular. R00135 (EC 3.4.11.5), encoded by AGROH133_05149.
- D-proline zwitterion <-> L-proline in the intracellular. proline racemase (EC 5.1.1.4), encoded by MetaCyc_GH59_2946_MONOMER or MetaCyc_GH59_387_MONOMER.
- H(+) + L-citrulline zwitterion + phosphate <-> L-ornithinium(1+) + carbamoyl phosphate(2-) in the intracellular. Carbamoyl-phosphate:L-ornithine carbamoyltransferase (EC 2.1.3.3), encoded by MetaCyc_GH59_393_MONOMER or MetaCyc_GH59_419_MONOMER.
- ATP + N-acetyl-L-glutamate(2-) <-> N-acetyl-L-gamma-glutamyl phosphate(3-) + ADP in the intracellular. ATP:N-acetyl-L-glutamate 5-phosphotransferase (EC 2.7.2.8), encoded by AGROH133_03596 or MetaCyc_GH59_369_MONOMER.
- creatinine + H2O <-> creatine zwitterion in the intracellular. Creatinine amidohydrolase (EC 3.5.2.10), encoded by AGROH133_13831 or AGROH133_14294 or MetaCyc_GH59_4610_MONOMER or MetaCyc_GH59_4865_MONOMER.

Genes: AGROH133_08199, AGROH133_08204, AGROH133_08206, MetaCyc_GH59_2338_MONOMER, MetaCyc_GH59_2342_MONOMER, MetaCyc_GH59_2344_MONOMER, AGROH133_08920, MetaCyc_GH59_2631_MONOMER, AGROH133_09676, AGROH133_11910, MetaCyc_GH59_2975_MONOMER, MetaCyc_GH59_3813_MONOMER, AGROH133_09196, AGROH133_14826, AGROH133_03081, AGROH133_07677, AGROH133_12169, AGROH133_12173, AGROH133_12512, MetaCyc_GH59_2730_MONOMER, MetaCyc_GH59_3945_MONOMER, MetaCyc_GH59_3947_MONOMER, MetaCyc_GH59_3991_MONOMER, MetaCyc_GH59_5185_MONOMER, MetaCyc_GH59_141_MONOMER, AGROH133_03186, AGROH133_04046, AGROH133_06747, AGROH133_07519, AGROH133_08236, AGROH133_12302, AGROH133_06973, MetaCyc_GH59_2352_MONOMER, MetaCyc_GH59_3990_MONOMER, MetaCyc_GH59_187_MONOMER, MetaCyc_GH59_551_MONOMER, MetaCyc_GH59_1733_MONOMER, MetaCyc_GH59_2090_MONOMER, MetaCyc_GH59_2353_MONOMER, MetaCyc_GH59_4440_MONOMER, MetaCyc_GH59_1840_MONOMER, MetaCyc_GH59_2117_MONOMER, MetaCyc_GH59_2124_MONOMER, AGROH133_13036, MetaCyc_GH59_4314_MONOMER, AGROH133_12681, MetaCyc_GH59_4166_MONOMER, MetaCyc_GH59_5252_MONOMER, AGROH133_11695, MetaCyc_GH59_3741_MONOMER, AGROH133_03596, MetaCyc_GH59_369_MONOMER, AGROH133_05579, MetaCyc_GH59_1181_MONOMER, AGROH133_03709, MetaCyc_GH59_418_MONOMER, AGROH133_11454, MetaCyc_GH59_3626_MONOMER, AGROH133_07707, AGROH133_12602, MetaCyc_GH59_4131_MONOMER, MetaCyc_GH59_2153_MONOMER, AGROH133_05149, AGROH133_08522, AGROH133_13789, AGROH133_10073, AGROH133_10074, AGROH133_10079, AGROH133_10080, MetaCyc_GH59_3125_MONOMER, MetaCyc_GH59_3126_MONOMER, AGROH133_14248, MetaCyc_GH59_3451_MONOMER, MetaCyc_GH59_4547_MONOMER, MetaCyc_GH59_1625_MONOMER, AGROH133_05580, AGROH133_12531, MetaCyc_GH59_4105_MONOMER, MetaCyc_GH59_1182_MONOMER, AGROH133_10838, MetaCyc_GH59_3410_MONOMER, AGROH133_09229, MetaCyc_GH59_2745_MONOMER, AGROH133_09228, MetaCyc_GH59_2744_MONOMER, AGROH133_03187, AGROH133_04045, AGROH133_04982, AGROH133_11457, AGROH133_13024, MetaCyc_GH59_3629_MONOMER, MetaCyc_GH59_3979_MONOMER, MetaCyc_GH59_4309_MONOMER, MetaCyc_GH59_4405_MONOMER, MetaCyc_GH59_5314_MONOMER, MetaCyc_GH59_5328_MONOMER, MetaCyc_GH59_2168_MONOMER, AGROH133_09404, AGROH133_10817, AGROH133_12682, MetaCyc_GH59_2864_MONOMER, MetaCyc_GH59_3391_MONOMER, MetaCyc_GH59_4167_MONOMER, AGROH133_13831, AGROH133_14294, MetaCyc_GH59_4610_MONOMER, MetaCyc_GH59_4865_MONOMER, AGROH133_13055, MetaCyc_GH59_4325_MONOMER, MetaCyc_GH59_393_MONOMER, MetaCyc_GH59_419_MONOMER, MetaCyc_GH59_2894_MONOMER, MetaCyc_GH59_2946_MONOMER, MetaCyc_GH59_387_MONOMER, MetaCyc_GH59_4094_MONOMER, MetaCyc_GH59_4095_MONOMER, MetaCyc_GH59_4060_MONOMER